Pathway: Non-homologous end-joining - Paenarthrobacter sp. YJN-D
KEGG pathway payn03450
Organism: Paenarthrobacter sp. YJN-D (Prokaryotes > Bacteria > Actinomycetota > Paenarthrobacter)
The steps and any description are KEGG's general ones. This genome's genes are matched to them by orthology.
Only part of this genome's gene assignments is listed here.
Class: Genetic Information Processing > Replication and repair

Genes:
HMI60_02470: DNA polymerase domain-containing protein [K01971; EC 6.5.1.1]
HMI60_05575: ATP-dependent DNA ligase [K01971; EC 6.5.1.1]
